Cardiolipin Biosynthesis CL(11:0/i-15:0/i-16:0/21:0) (SMP0188076)

Organism: Homo sapiens
Category: Metabolite Pathway / Metabolic

Summary
Cardiolipin (CL) is an important component of the inner mitochondrial membrane where it constitutes about 20% of the total lipid composition. It is essential for the optimal function of numerous enzymes that are involved in mitochondrial energy metabolism (Wikipedia). Cardiolipin biosynthesis occurs mainly in the mitochondria, but there also exists an alternative synthesis route for CDP-diacylglycerol that takes place in the endoplasmic reticulum. This second route may supplement this pathway. All membrane-localized enzymes are coloured dark green in the image. First, dihydroxyacetone phosphate (or glycerone phosphate) from glycolysis is used by the cytosolic enzyme glycerol-3-phosphate dehydrogenase [NAD(+)] to synthesize sn-glycerol 3-phosphate. Second, the mitochondrial outer membrane enzyme glycerol-3-phosphate acyltransferase esterifies an acyl-group to the sn-1 position of sn-glycerol 3-phosphate to form 1-acyl-sn-glycerol 3-phosphate (lysophosphatidic acid or LPA). Third, the enzyme 1-acyl-sn-glycerol-3-phosphate acyltransferase converts LPA into phosphatidic acid (PA or 1,2-diacyl-sn-glycerol 3-phosphate) by esterifying an acyl-group to the sn-2 position of the glycerol backbone. PA is then transferred to the inner mitochondrial membrane to continue cardiolipin synthesis. Fourth, magnesium-dependent phosphatidate cytidylyltransferase catalyzes the conversion of PA into CDP-diacylglycerol. Fifth, CDP-diacylglycerol--glycerol-3-phosphate 3-phosphatidyltransferase synthesizes phosphatidylglycerophosphate (PGP). Sixth, phosphatidylglycerophosphatase and protein-tyrosine phosphatase dephosphorylates PGP to form phosphatidylglycerol (PG). Last, cardiolipin synthase catalyzes the synthesis of cardiolipin by transferring a phosphatidyl group from a second CDP-diacylglycerol to PG. It requires a divalent metal cation cofactor.

References
PMID 16678169, PMID 21173190, PMID 22409430, PMID 18238778, PMID 16460752, PMID 24549054, PMID 7772607, PMID 14702039, PMID 17974005